One subsystem of AGORA2 Salmonella enterica subsp enterica serovar Agona str 68 U 05, a genome-scale metabolic model of Salmonella enterica subsp enterica serovar Agona str 68 U 05, version 2.01: 4 reactions and 8 genes.

1. Retinol Dehydrogenase (All-Trans), EC 1.1.1.1, 1.1.1.105
   NAD+ + All-trans-Retinol <=> H+ + NADH + All-trans-Retinal  (cytosol)
   Genes: WP_000152567.1 or SA68_RS27180 or WP_000864936.1 or SA68_RS18455 or SA68_RS19375

2. Retinol Isomerase (11-Cis), EC 5.2.1.7
   All-trans-Retinol <=> 11-cis-retinol  (cytosol)
   Genes: WP_001216339.1

3. Long-Chain-Alcohol O-Fatty-Acyltransferase, EC 2.3.1.75, 2.3.1.76, 2.3.1.135
   Palmitoyl-CoA (n-C16:0CoA) + 11-cis-retinol <=> 11-Cis-Retinyl-Palmitate + CoA  (cytosol)
   Genes: WP_000086692.1 or SA68_RS21945

4. Acyl-CoA:retinol O-acyltransferase
   Acyl coenzyme A + All-trans-Retinol <=> Retinyl Ester + CoA + H+  (cytosol)
   Genes: SA68_RS21945 or WP_000086692.1

Genes: WP_000086692.1, SA68_RS21945, WP_000152567.1, SA68_RS27180, WP_000864936.1, SA68_RS18455, SA68_RS19375, WP_001216339.1

Subsystem: Vitamin A metabolism